Fructose and mannose metabolism in Streptococcus pneumoniae (strain Taiwan19F-14)
Subsystem of Path2Models BMID000000141024, a genome-scale metabolic model of Streptococcus pneumoniae (strain Taiwan19F-14). It holds 20 reactions and 32 genes.
The model assigns no subsystems; reactions are grouped by the KEGG pathway of their KEGG reaction, so a group may be only a fragment of its pathway. Arrows are two-way because the pipeline did not curate directions.

reaction | equation | compartment | EC | gene rule | PMID
MNXR2184_i: D-fructose-1,6-bisphosphate D-glyceraldehyde-3-phosphate-lyase (glycerone-phosphate-forming) | D-fructofuranose 1,6-bisphosphate(4-) ⇌ D-glyceraldehyde 3-phosphate + glycerone phosphate | intracellular | 4.1.2.13 | SPT_0631 or MetaCyc_GI07_623_MONOMER | -
MNXR5115_i: D-glyceraldehyde-3-phosphate aldose-ketose-isomerase | glycerone phosphate ⇌ D-glyceraldehyde 3-phosphate | intracellular | 5.3.1.1 | SPT_1514 or MetaCyc_GI07_1475_MONOMER | -
MNXR2185_i: D-Fructose 1-phosphate D-glyceraldehyde-3-phosphate-lyase | D-glyceraldehyde + glycerone phosphate ⇌ D-fructofuranose 1-phosphate(2-) | intracellular | 4.1.2.13 | SPT_0631 or MetaCyc_GI07_623_MONOMER | -
MNXR59461_i: Protein-N(pai)-phosphohistidine:sugar N(pai)-phosphotransferase | 2 H(+) + Protein histidine + D-fructofuranose 1-phosphate(2-) ⇌ beta-D-fructofuranose + Protein N(pi)-phospho-L-histidine | intracellular | 2.7.1.69 | SPT_1324 or SPT_1557 or SPT_1559 | -
MNXR15097_i: Protein-N(pai)-phosphohistidine:sugar N(pai)-phosphotransferase | 2 H(+) + D-mannopyranose 6-phosphate(2-) + Protein histidine ⇌ D-mannopyranose + Protein N(pi)-phospho-L-histidine | intracellular | 2.7.1.69 | SPT_0098 or SPT_0099 or SPT_0100 or SPT_0101 or SPT_0327 or SPT_0328 or SPT_0329 or SPT_2174 or SPT_2175 or SPT_2176 or SPT_2177 | -
MNXR2949_i: ATP:D-mannose 6-phosphotransferase | H(+) + D-mannopyranose 6-phosphate(2-) + ADP ⇌ D-mannopyranose + ATP | intracellular | 2.7.1.1, 2.7.1.7 | SPT_0098 or SPT_0099 or SPT_0100 or SPT_0101 or SPT_0327 or SPT_0328 or SPT_0329 or SPT_2174 or SPT_2175 or SPT_2176 or SPT_2177 | -
MNXR35952_i: ATP:D-fructose 6-phosphotransferase | H(+) + ADP + beta-D-fructofuranose 6-phosphate(2-) ⇌ beta-D-fructofuranose + ATP | intracellular | 2.7.1.1, 2.7.1.4 | SPT_1659 | -
MNXR20480_i: ATP:D-fructose 1-phosphotransferase | H(+) + ADP + D-fructofuranose 1-phosphate(2-) ⇌ beta-D-fructofuranose + ATP | intracellular | 2.7.1.3 | SPT_1324 or SPT_1557 or SPT_1559 | -
MNXR2301_i: ATP:D-fructose-1-phosphate 6-phosphotransferase | H(+) + D-fructofuranose 1,6-bisphosphate(4-) + ADP ⇌ ATP + D-fructofuranose 1-phosphate(2-) | intracellular | 2.7.1.56 | SPT_1325 or MetaCyc_GI07_1290_MONOMER | -
MNXR2194_i: L-Fuculose-1-phosphate lactaldehyde-lyase | (S)-lactaldehyde + glycerone phosphate ⇌ L-fuculose 1-phosphate(2-) | intracellular | 4.1.2.17 | SPT_2179 or MetaCyc_GI07_2124_MONOMER | -
MNXR2193_i: ATP:L-fuculose 1-phosphotransferase | H(+) + L-fuculose 1-phosphate(2-) + ADP ⇌ L-fuculose + ATP | intracellular | 2.7.1.51 | MetaCyc_GI07_2125_MONOMER | -
MNXR2192_i: L-fucose aldose-ketose-isomerase | L-fuculose ⇌ L-fucose | intracellular | 5.3.1.25, 5.3.1.3 | SPT_2171 or MetaCyc_GI07_2116_MONOMER | -
MNXR39694_i: ATP:D-fructose-6-phosphate 1-phosphotransferase | H(+) + D-fructofuranose 1,6-bisphosphate(4-) + ADP ⇌ ATP + beta-D-fructofuranose 6-phosphate(2-) | intracellular | 2.7.1.11 | SPT_1303 or MetaCyc_GI07_1268_MONOMER | -
MNXR35641_i: D-mannose-6-phosphate aldose-ketose-isomerase | beta-D-fructofuranose 6-phosphate(2-) ⇌ D-mannopyranose 6-phosphate(2-) | intracellular | 5.3.1.8 | SPT_0752 or MetaCyc_GI07_741_MONOMER | -
MNXR4351_i: D-mannose 6-phosphate 1,6-phosphomutase | alpha-D-mannose 1-phosphate(2-) ⇌ D-mannopyranose 6-phosphate(2-) | intracellular | 5.4.2.8 | MetaCyc_GI07_1398_MONOMER | -
MNXR39683_i: D-Fructose-1,6-bisphosphate 1-phosphohydrolase | H2O + D-fructofuranose 1,6-bisphosphate(4-) ⇌ beta-D-fructofuranose 6-phosphate(2-) + phosphate | intracellular | 3.1.3.11 | SPT_1303 | -
MNXR39690_i: diphosphate:D-fructose-6-phosphate 1-phosphotransferase | H(+) + D-fructofuranose 1,6-bisphosphate(4-) + phosphate ⇌ diphosphate(3-) + beta-D-fructofuranose 6-phosphate(2-) | intracellular | 2.7.1.90 | SPT_1303 | -
MNXR3412_i: GTP:alpha-D-mannose-1-phosphate guanylyltransferase | H(+) + GTP + alpha-D-mannose 1-phosphate(2-) ⇌ diphosphate(3-) + GDP-alpha-D-mannose | intracellular | 2.7.7.13 | - | -
MNXR4631_i: ATP:L-rhamnulose 1-phosphotransferase | H(+) + L-rhamnulose 1-phosphate(2-) + ADP ⇌ L-rhamnulose + ATP | intracellular | 2.7.1.5 | SPT_2180 or MetaCyc_GI07_2125_MONOMER | -
MNXR15054_i: R02438 | L-rhamnofuranose ⇌ L-rhamnopyranose | intracellular | - | - | -